# mRNA surveillance pathway - Oryza sativa japonica (Japanese rice) (RAPDB)
KEGG pathway dosa03015
Organism: Oryza sativa japonica (Japanese rice) (RAPDB) (Eukaryotes > Plants > Monocots > Grass family)
Projected from a reference pathway through KEGG orthologs, so not all of it need apply to this organism.
Class: Genetic Information Processing > Translation

The mRNA surveillance pathway is a quality control mechanism that detects and degrades abnormal mRNAs. These pathways include nonsense-mediated mRNA decay (NMD), nonstop mRNA decay (NSD), and no-go decay (NGD). NMD is a mechanism that eliminates mRNAs containing premature translation-termination codons (PTCs). In vertebrates, PTCs trigger efficient NMD when located upstream of an exon junction complex (EJC). Upf3, together with Upf1 and Upf2, may signal the presence of the PTC to the 5'end of the transcript, resulting in decapping and rapid exonucleolytic digestion of the mRNA. In the NSD pathway, which targets mRNAs lacking termination codons, the ribosome is believed to translate through the 3' untranslated region and stall at the end of the poly(A) tail. NSD involves an eRF3-like protein, Ski7p, which is hypothesized to bind the empty A site of the ribosome and recruit the exosome to degrade the mRNA from the 3' end. NGD targets mRNAs with stalls in translation elongation for endonucleolytic cleavage in a process involving the Dom34 and Hbs1 proteins.

Interactions and regulation (reference wiring, genes placed by orthology)
- Key: -> activation, -| inhibition, => induced expression, =| repressed expression, --- binding, -+- dissociation, ..> indirect effect, -/- lost interaction, ... state change.
- (RAP-DB) Os03g0347200 --- (RAP-DB) Os02g0612300; (RAP-DB) Os07g0495900
- (RAP-DB) Os04g0683100/(RAP-DB) Os08g0398800 --- (RAP-DB) Os08g0490300/(RAP-DB) Os09g0476100
- (RAP-DB) Os02g0217500 --- (RAP-DB) Os08g0187700/(RAP-DB) Os09g0566100
- the complex of (RAP-DB) Os03g0852900 + (RAP-DB) Os09g0569400 + (RAP-DB) Os06g0677700 --- the complex of The start codon is not identified. + (RAP-DB) Os05g0543300/(RAP-DB) Os07g0589400 + (RAP-DB) Os01g0349400 group ((RAP-DB) Os01g0349400, (RAP-DB) Os02g0820000, (RAP-DB) Os03g0268000, (RAP-DB) Os06g0164100, (RAP-DB) Os08g0455600) + (RAP-DB) Os12g0168200
- (RAP-DB) Os07g0693900 --- the complex of (RAP-DB) Os03g0754900 + (RAP-DB) Os06g0698400/(RAP-DB) Os11g0176100 + (RAP-DB) Os12g0571900
- (RAP-DB) Os01g0945800 group ((RAP-DB) Os01g0945800, (RAP-DB) Os07g0124600, (RAP-DB) Os07g0584500, (RAP-DB) Os10g0470900, (RAP-DB) Os11g0637700) --- (RAP-DB) Os03g0278500 group ((RAP-DB) Os03g0278500, (RAP-DB) Os04g0504800, (RAP-DB) Os04g0682400, (RAP-DB) Os06g0589700, (RAP-DB) Os08g0314800, (RAP-DB) Os09g0115400, (RAP-DB) Os09g0279500)
- (RAP-DB) Os01g0939500 group ((RAP-DB) Os01g0939500, (RAP-DB) Os03g0702800, (RAP-DB) Os05g0373900, (RAP-DB) Os07g0587400) --- the complex of (RAP-DB) Os07g0495900 + (RAP-DB) Os04g0440100
- the complex of (RAP-DB) Os07g0495900 + (RAP-DB) Os04g0440100 --- (RAP-DB) Os04g0270100/Os02g0456200 [ERF3]
- (RAP-DB) Os04g0270100/Os02g0456200 [ERF3] --- (RAP-DB) Os03g0278500 group
- Os03g0738100 [SMG1] --- (RAP-DB) Os02g0217600 group ((RAP-DB) Os02g0217600, (RAP-DB) Os03g0167700, (RAP-DB) Os03g0805300, (RAP-DB) Os06g0574500, (RAP-DB) Os09g0249700, (RAP-DB) Os02g0224200, (RAP-DB) Os05g0149800, (RAP-DB) Os10g0476600, (RAP-DB) Os03g0681800, (RAP-DB) Os03g0844500, (RAP-DB) Os04g0485100, (RAP-DB) Os05g0178400, (RAP-DB) Os05g0555100, (RAP-DB) Os07g0274800, (RAP-DB) Os08g0122000, Os10g0410600 [PPP2C]); (RAP-DB) Os08g0305300
- Os03g0738100 [SMG1] -> (RAP-DB) Os07g0495900 (phosphorylation, binding/association)
- (RAP-DB) Os08g0305300 --- (RAP-DB) Os07g0495900

Genes
- (RAP-DB) Os03g0347200 (Os03g0347200): Initiation factor eIF-4 gamma, middle domain containing protein [K12882]
- (RAP-DB) Os02g0612300 (Os02g0612300): Similar to Nuclear cap binding protein subunit 2 (20 kDa nuclear cap binding protein) (NCBP 20 kDa subunit) (CBP20) [K12883]
- (RAP-DB) Os04g0440100 (Os04g0440100): Nonsense-mediated decay UPF3 domain containing protein [K14328]
- (RAP-DB) Os03g0809900 (Os03g0809900): Similar to RNA-binding protein 8A (Tsunagi protein) [K12876]
- (RAP-DB) Os05g0140500 (Os05g0140500): Similar to RNA binding motif protein 8B-related [K12876]
- (RAP-DB) Os08g0107900 (Os08g0107900): Mago nashi protein family protein [K12877]
- (RAP-DB) Os12g0287200 (Os12g0287200): Similar to Mago nashi protein [K12877]
- (RAP-DB) Os01g0639100 (Os01g0639100): Similar to Eukaryotic initiation factor 4A-3 (eIF4A-3) (eIF-4A-3) [K13025; EC 5.6.2.7]
- (RAP-DB) Os03g0566800 (Os03g0566800): Similar to Eukaryotic initiation factor 4A-3 (eIF4A-3) (eIF-4A-3) [K13025; EC 5.6.2.7]
- (RAP-DB) Os02g0122000 (Os02g0122000): Similar to P18 [K14324]
- (RAP-DB) Os03g0701900 (Os03g0701900): Conserved hypothetical protein [K13114]
- (RAP-DB) Os07g0626200 (Os07g0626200): DNA-binding SAP domain containing protein [K12875]
- (RAP-DB) Os01g0959000 (Os01g0959000): RNA-binding region RNP-1 (RNA recognition motif) domain containing protein [K14325]
- (RAP-DB) Os05g0105900 (Os05g0105900): RNA-binding region RNP-1 (RNA recognition motif) domain containing protein [K14325]
- (RAP-DB) Os03g0278300 (Os03g0278300): Similar to ALY protein [K12881]
- (RAP-DB) Os06g0256200 (Os06g0256200): Similar to Keratinocytes proline-rich protein [K12881]
- (RAP-DB) Os07g0237100 (Os07g0237100): RNA-binding region RNP-1 (RNA recognition motif) domain containing protein [K12881]
- (RAP-DB) Os08g0427900 (Os08g0427900): Similar to Hin19 (Fragment) [K12881]
- (RAP-DB) Os11g0100200 (Os11g0100200): RNA-binding region RNP-1 (RNA recognition motif) domain containing protein [K12881]
- (RAP-DB) Os12g0100100 (Os12g0100100): Similar to ALY protein [K12881]
- (RAP-DB) Os02g0596100 (Os02g0596100): GLE1-like family protein [K18723]
- (RAP-DB) Os01g0549700 (Os01g0549700): Similar to RNA helicase (Fragment) [K12812; EC 5.6.2.7]
- (RAP-DB) Os01g0550000 (Os01g0550000): DEAD/DEAH box helicase, N-terminal domain containing protein [K12812; EC 5.6.2.7]
- (RAP-DB) Os03g0262100 (Os03g0262100): Conserved hypothetical protein [K14294]
- (RAP-DB) Os12g0193200 (Os12g0193200): contains InterPro domain(s): IPR012340, IPR000340, IPR001339, IPR000387, IPR008994 [K13917; EC 2.7.7.50, 3.6.1.74]
- (RAP-DB) Os02g0780600 (Os02g0780600): Methyltransferase type 12 domain containing protein [K00565; EC 2.1.1.56]
- (RAP-DB) Os08g0180000 (Os08g0180000): contains InterPro domain(s): IPR004971 [K00565; EC 2.1.1.56]
- Os01g0164400: RNA-binding region RNP-1 (RNA recognition motif) domain containing protein [K13098]
- (RAP-DB) Os02g0757900 (Os02g0757900): Similar to Poly(A)-binding protein II-like [K14396]
- (RAP-DB) Os06g0219600 (Os06g0219600): Similar to Poly(A)-binding protein II-like [K14396]
- (RAP-DB) Os04g0683100 (Os04g0683100): Similar to Pre-mRNA cleavage factor I 25 kDa subunit (Cleavage and polyadenylation specific factor 5, 25 kD subunit) [K14397]
- (RAP-DB) Os08g0398800 (Os08g0398800): Conserved hypothetical protein [K14397]
- (RAP-DB) Os08g0490300 (Os08g0490300): RNA-binding region RNP-1 (RNA recognition motif) domain containing protein [K14398]
- (RAP-DB) Os09g0476100 (Os09g0476100): RNA-binding region RNP-1 (RNA recognition motif) domain containing protein [K14398]
- (RAP-DB) Os02g0227400 (Os02g0227400): Poly(A) polymerase, central region domain containing protein [K14376; EC 2.7.7.19]
- Os03g0313200: PAP/25A core domain containing protein [K14376; EC 2.7.7.19]
- Os06g0319600: Poly(A) polymerase, central region domain containing protein [K14376; EC 2.7.7.19]
- Os06g0558700: Similar to Poly(A) polymerase [K14376; EC 2.7.7.19]
- (RAP-DB) Os07g0688500 (Os07g0688500): Poly(A) polymerase, central region domain containing protein [K14376; EC 2.7.7.19]
- (RAP-DB) Os02g0217500 (Os02g0217500): Pre-mRNA cleavage complex II Clp1 family protein [K14399; EC 2.7.1.78]
- (RAP-DB) Os08g0187700 (Os08g0187700): Regulation of nuclear pre-mRNA protein domain containing protein [K14400]
- (RAP-DB) Os09g0566100 (Os09g0566100): ENTH/VHS domain containing protein [K14400]
- (RAP-DB) Os09g0569400 (Os09g0569400): Beta-lactamase-like domain containing protein [K14402]
- (RAP-DB) Os03g0852900 (Os03g0852900): Similar to Cleavage and polyadenylation specificity factor, 73 kDa subunit (CPSF 73 kDa subunit) [K14403; EC 3.1.27.-]
- (RAP-DB) Os06g0677700 (Os06g0677700): YT521-B-like protein family protein [K14404]
- The start codon is not identified. (Os01g0951000): WD40-like domain containing protein [K15542]
- (RAP-DB) Os05g0543300 (Os05g0543300): WD40-like domain containing protein [K14962]
- (RAP-DB) Os07g0589400 (Os07g0589400): Quinonprotein alcohol dehydrogenase-like domain containing protein [K14962]
- (RAP-DB) Os01g0349400 (Os01g0349400): Similar to Serine/threonine protein phosphatase PP1 (EC 3.1.3.16) (Fragment) [K06269; EC 3.1.3.16]
- (RAP-DB) Os02g0820000 (Os02g0820000): Similar to Serine/threonine protein phosphatase PP1 isozyme 2 (EC 3.1.3.16) [K06269; EC 3.1.3.16]
- (RAP-DB) Os03g0268000 (Os03g0268000): Similar to Protein phosphatase 1, catalytic gsmms subunit [K06269; EC 3.1.3.16]
- (RAP-DB) Os06g0164100 (Os06g0164100): Similar to Serine/threonine protein phosphatase PP1 (EC 3.1.3.16) [K06269; EC 3.1.3.16]
- (RAP-DB) Os08g0455600 (Os08g0455600): Similar to Serine/threonine protein phosphatase PP1-alpha catalytic subunit (EC 3.1.3.16) (PP-1A). Splice isoform 1 [K06269; EC 3.1.3.16]
- (RAP-DB) Os12g0168200 (Os12g0168200): Ssu72-like protein family protein [K15544; EC 3.1.3.16]
- (RAP-DB) Os03g0754900 (Os03g0754900): Similar to Cleavage stimulation factor 50K chain (Cleavage stimulation factor 50) [K14406]
- (RAP-DB) Os06g0698400 (Os06g0698400): RNA-binding region RNP-1 (RNA recognition motif) domain containing protein [K14407]
- (RAP-DB) Os11g0176100 (Os11g0176100): RNA-binding region RNP-1 (RNA recognition motif) domain containing protein [K14407]
- (RAP-DB) Os12g0571900 (Os12g0571900): Suppressor of forked domain containing protein [K14408]
- (RAP-DB) Os07g0693900 (Os07g0693900): Armadillo-like helical domain containing protein [K06100]
- (RAP-DB) Os01g0945800 (Os01g0945800): RNA-binding region RNP-1 (RNA recognition motif) domain containing protein [K14411]
- (RAP-DB) Os07g0124600 (Os07g0124600): RNA-binding region RNP-1 (RNA recognition motif) domain containing protein [K14411]
- (RAP-DB) Os07g0584500 (Os07g0584500): RNA-binding region RNP-1 (RNA recognition motif) domain containing protein [K14411]
- (RAP-DB) Os10g0470900 (Os10g0470900): RNA-binding region RNP-1 (RNA recognition motif) domain containing protein [K14411]
- (RAP-DB) Os11g0637700 (Os11g0637700): RNA-binding region RNP-1 (RNA recognition motif) domain containing protein [K14411]
- (RAP-DB) Os03g0278500 (Os03g0278500): Polyadenylate binding protein, human types 1, 2, 3, 4 family protein [K13126]
- (RAP-DB) Os04g0504800 (Os04g0504800): Similar to Poly(A)-binding protein [K13126]
- (RAP-DB) Os04g0682400 (Os04g0682400): RNA-binding region RNP-1 (RNA recognition motif) domain containing protein [K13126]
- (RAP-DB) Os06g0589700 (Os06g0589700): Similar to Poly(A)-binding protein (Fragment) [K13126]
- (RAP-DB) Os08g0314800 (Os08g0314800): Similar to Poly(A)-binding protein [K13126]
- (RAP-DB) Os09g0115400 (Os09g0115400): Similar to Poly(A)-binding protein [K13126]
- (RAP-DB) Os01g0939500 (Os01g0939500): Similar to Eukaryotic peptide chain release factor subunit 1-2 (eRF1-2) (Eukaryotic release factor 1-2) (Omnipotent suppressor protein 1 homolog 2) (SUP1 homolog 2) [K03265]
- (RAP-DB) Os03g0702800 (Os03g0702800): Similar to Eukaryotic peptide chain release factor subunit 1 (eRF1) (Eukaryotic release factor 1) (TB3-1) (Cl1 protein) [K03265]
- (RAP-DB) Os05g0373900 (Os05g0373900): Similar to Eukaryotic peptide chain release factor subunit 1 (eRF1) (Eukaryotic release factor 1) (TB3-1) (Cl1 protein) [K03265]
- (RAP-DB) Os07g0587400 (Os07g0587400): Similar to Eukaryotic peptide chain release factor subunit 1-3 (eRF1-3) (Eukaryotic release factor 1-3) (Omnipotent suppressor protein 1 homolog 3) (SUP1 homolog 3) [K03265]
- Os02g0456200: Similar to G1 to S phase transition protein 1 homolog [K03267]
- (RAP-DB) Os04g0270100 (Os04g0270100): Similar to G1 to S phase transition protein 1 homolog (GTP-binding protein GST1- HS) [K03267]
- (RAP-DB) Os07g0495900 (Os07g0495900): Similar to Regulator of nonsense transcripts 1 homolog [K14326; EC 5.6.2.5, 5.6.2.3]
- Os03g0738100: Armadillo-like helical domain containing protein [K08873; EC 2.7.11.1]
- (RAP-DB) Os08g0305300 (Os08g0305300): Protein prenyltransferase domain containing protein [K14409]
- (RAP-DB) Os02g0217600 (Os02g0217600): Similar to Protein phosphatase 2A [K04382; EC 3.1.3.16]
- (RAP-DB) Os03g0167700 (Os03g0167700): Similar to Serine/threonine protein phosphatase PP2A-3 catalytic subunit (EC 3.1.3.16) [K04382; EC 3.1.3.16]
- (RAP-DB) Os03g0805300 (Os03g0805300): Similar to Phosphoprotein phosphatase 2A isoform 4 [K04382; EC 3.1.3.16]
- (RAP-DB) Os06g0574500 (Os06g0574500): Protein phosphatase 2A [K04382; EC 3.1.3.16]
- Os10g0410600: Similar to Phosphoprotein phosphatase 2A isoform 4 [K04382; EC 3.1.3.16]
- (RAP-DB) Os09g0249700 (Os09g0249700): Protein phosphatase 2A [K03456]
- (RAP-DB) Os02g0224200 (Os02g0224200): Similar to Ser/Thr specific protein phosphatase 2A [K04354]
- Os06g0563300: Similar to Ser/Thr specific protein phosphatase 2A
- (RAP-DB) Os05g0149800 (Os05g0149800): EF-Hand type domain containing protein [K11583]
- (RAP-DB) Os10g0476600 (Os10g0476600): Similar to Protein phosphatase 2A 62 kDa B'' regulatory subunit (Protein phosphatase 2A 62 kDa [K11583]
- (RAP-DB) Os03g0681800 (Os03g0681800): Protein phosphatase 2A, regulatory [K11584]
- (RAP-DB) Os03g0844500 (Os03g0844500): Similar to Protein phosphatase 2A B' regulatory subunit [K11584]
- (RAP-DB) Os04g0485100 (Os04g0485100): Similar to Protein phosphatase 2A B' regulatory subunit [K11584]
- (RAP-DB) Os05g0178400 (Os05g0178400): Similar to Protein phosphatase 2A B'kappa subunit [K11584]
- (RAP-DB) Os05g0555100 (Os05g0555100): Similar to Protein phosphatase 2A B'kappa subunit [K11584]
- (RAP-DB) Os07g0274800 (Os07g0274800): Similar to Protein phosphatase 2A B' regulatory subunit [K11584]
- (RAP-DB) Os08g0122000 (Os08g0122000): Similar to Protein phosphatase 2A B' regulatory subunit [K11584]
- (RAP-DB) Os01g0116600 (Os01g0116600): Zinc finger, RanBP2-type domain containing protein [K14416]
- Os04g0595300: Zinc finger, RanBP2-type domain containing protein [K14416]
- Os04g0677800: Zinc finger, RanBP2-type domain containing protein [K14416]
- (RAP-DB) Os09g0279500 (Os09g0279500): Similar to Plastid-specific 30S ribosomal protein 2, chloroplast precursor (PSRP- 2) [K13126]

Related pathways
- Nucleocytoplasmic transport; RNA degradation; Spliceosome

References
- Maquat LE. Nonsense-mediated mRNA decay: splicing, translation and mRNP dynamics. Nat Rev Mol Cell Biol 5:89-99 (2004) doi:10.1038/nrm1310
- Amrani N et al. Early nonsense: mRNA decay solves a translational problem. Nat Rev Mol Cell Biol 7:415-25 (2006) doi:10.1038/nrm1942
- Eulalio A et al. P bodies: at the crossroads of post-transcriptional pathways. Nat Rev Mol Cell Biol 8:9-22 (2007) doi:10.1038/nrm2080
- Mandel CR et al. Protein factors in pre-mRNA 3'-end processing. Cell Mol Life Sci 65:1099-122 (2008) doi:10.1007/s00018-007-7474-3
- Clement SL and Lykke-Andersen J. No mercy for messages that mess with the ribosome. Nat Struct Mol Biol 13:299-301 (2006) doi:10.1038/nsmb0406-299
